# Cardiolipin Biosynthesis CL(i-14:0/i-17:0/i-16:0/a-17:0)[rac] (SMP0458744)

Organism: Homo sapiens
Category: Metabolite Pathway / Metabolic

## Description
Cardiolipin (CL) is an important component of the inner mitochondrial membrane where it constitutes about 20% of the total lipid composition. It is essential for the optimal function of numerous enzymes that are involved in mitochondrial energy metabolism (Wikipedia). Cardiolipin biosynthesis occurs mainly in the mitochondria, but there also exists an alternative synthesis route for CDP-diacylglycerol that takes place in the endoplasmic reticulum. This second route may supplement this pathway. All membrane-localized enzymes are coloured dark green in the image. First, dihydroxyacetone phosphate (or glycerone phosphate) from glycolysis is used by the cytosolic enzyme glycerol-3-phosphate dehydrogenase [NAD(+)] to synthesize sn-glycerol 3-phosphate. Second, the mitochondrial outer membrane enzyme glycerol-3-phosphate acyltransferase esterifies an acyl-group to the sn-1 position of sn-glycerol 3-phosphate to form 1-acyl-sn-glycerol 3-phosphate (lysophosphatidic acid or LPA). Third, the enzyme 1-acyl-sn-glycerol-3-phosphate acyltransferase converts LPA into phosphatidic acid (PA or 1,2-diacyl-sn-glycerol 3-phosphate) by esterifying an acyl-group to the sn-2 position of the glycerol backbone. PA is then transferred to the inner mitochondrial membrane to continue cardiolipin synthesis. Fourth, magnesium-dependent phosphatidate cytidylyltransferase catalyzes the conversion of PA into CDP-diacylglycerol. Fifth, CDP-diacylglycerol--glycerol-3-phosphate 3-phosphatidyltransferase synthesizes phosphatidylglycerophosphate (PGP). Sixth, phosphatidylglycerophosphatase and protein-tyrosine phosphatase dephosphorylates PGP to form phosphatidylglycerol (PG). Last, cardiolipin synthase catalyzes the synthesis of cardiolipin by transferring a phosphatidyl group from a second CDP-diacylglycerol to PG. It requires a divalent metal cation cofactor.

## Proteins
Glycerol-3-phosphate dehydrogenase [NAD(+)], cytoplasmic (GPD1, P21695); 1-Acyl-sn-glycerol-3-phosphate acyltransferase epsilon (AGPAT5, Q9NUQ2); Phosphatidate cytidylyltransferase 2 (CDS2, O95674); CDP-diacylglycerol--glycerol-3-phosphate 3-phosphatidyltransferase, mitochondrial (PGS1, Q32NB8); Phosphatidylglycerophosphatase and protein-tyrosine phosphatase 1 (PTPMT1, Q8WUK0); Cardiolipin synthase (CRLS1, Q9UJA2); Glycerol-3-phosphate acyltransferase

## Genes in the diagram
GPAM

## Metabolites
CDP-DG(i-14:0/i-17:0); CDP-DG(i-16:0/a-17:0); Coenzyme A; Cytidine monophosphate; Cytidine triphosphate; Dihydroxyacetone phosphate; Glycerol 3-phosphate; Hydrogen Ion; Isoheptadecanoyl-CoA; Isotetradecanoyl-CoA; LysoPA(i-14:0/0:0); NAD; NADH; PA(i-14:0/i-17:0); PG(16:0/16:0); PGP(i-14:0/i-17:0); Phosphate; Pyrophosphate; Water

## Reactions among these elements
1. Dihydroxyacetone phosphate + NADH => Glycerol 3-phosphate + NAD; catalyst: Glycerol-3-phosphate dehydrogenase [NAD(+)], cytoplasmic (GPD1)
2. Isotetradecanoyl-CoA + Glycerol 3-phosphate => Coenzyme A + LysoPA(i-14:0/0:0); catalyst: Glycerol-3-phosphate acyltransferase (GPAM)
3. LysoPA(i-14:0/0:0) + Isoheptadecanoyl-CoA => PA(i-14:0/i-17:0) + Coenzyme A; catalyst: 1-Acyl-sn-glycerol-3-phosphate acyltransferase epsilon (AGPAT5)
4. Cytidine triphosphate + PA(i-14:0/i-17:0) => Pyrophosphate + CDP-DG(i-14:0/i-17:0); catalyst: Phosphatidate cytidylyltransferase 2 (CDS2)
5. CDP-DG(i-14:0/i-17:0) + Glycerol 3-phosphate => PGP(i-14:0/i-17:0) + Cytidine monophosphate; catalyst: CDP-diacylglycerol--glycerol-3-phosphate 3-phosphatidyltransferase, mitochondrial (PGS1)

## References
PMID 16678169, PMID 21173190, PMID 22409430, PMID 16460752, PMID 24549054, PMID 7772607, PMID 14702039, PMID 17974005